Cardiolipin Biosynthesis CL(20:3(11Z,14Z,17Z)/20:4(5Z,8Z,11Z,14Z)/20:5(5Z,8Z,11Z,14Z,17Z)/20:4(5Z,8Z,11Z,14Z)) (SMP0336136)

Organism: Mus musculus
Category: Metabolite Pathway / Metabolic

Summary:
Cardiolipin (CL) is an important component of the inner mitochondrial membrane where it constitutes about 20% of the total lipid composition. It is essential for the optimal function of numerous enzymes that are involved in mitochondrial energy metabolism (Wikipedia). Cardiolipin biosynthesis occurs mainly in the mitochondria, but there also exists an alternative synthesis route for CDP-diacylglycerol that takes place in the endoplasmic reticulum. This second route may supplement this pathway. All membrane-localized enzymes are coloured dark green in the image. First, dihydroxyacetone phosphate (or glycerone phosphate) from glycolysis is used by the cytosolic enzyme glycerol-3-phosphate dehydrogenase [NAD(+)] to synthesize sn-glycerol 3-phosphate. Second, the mitochondrial outer membrane enzyme glycerol-3-phosphate acyltransferase esterifies an acyl-group to the sn-1 position of sn-glycerol 3-phosphate to form 1-acyl-sn-glycerol 3-phosphate (lysophosphatidic acid or LPA). Third, the enzyme 1-acyl-sn-glycerol-3-phosphate acyltransferase converts LPA into phosphatidic acid (PA or 1,2-diacyl-sn-glycerol 3-phosphate) by esterifying an acyl-group to the sn-2 position of the glycerol backbone. PA is then transferred to the inner mitochondrial membrane to continue cardiolipin synthesis. Fourth, magnesium-dependent phosphatidate cytidylyltransferase catalyzes the conversion of PA into CDP-diacylglycerol. Fifth, CDP-diacylglycerol--glycerol-3-phosphate 3-phosphatidyltransferase synthesizes phosphatidylglycerophosphate (PGP). Sixth, phosphatidylglycerophosphatase and protein-tyrosine phosphatase dephosphorylates PGP to form phosphatidylglycerol (PG). Last, cardiolipin synthase catalyzes the synthesis of cardiolipin by transferring a phosphatidyl group from a second CDP-diacylglycerol to PG. It requires a divalent metal cation cofactor.

References:
PMID 3027100, PMID 3755721, PMID 3015943, PMID 1721057, PMID 16682971, PMID 16141072